165179.0 (lanl/friendlyNets): Alanine, aspartate and glutamate metabolism
Organism: Segatella copri
17 reactions and 24 genes.
The model file names no subsystems; reactions are grouped by the subsystem or pathway that their identifiers have in BiGG, VMH, KEGG or MetaCyc, so a group may be only a fragment of its pathway.

1. Carbon-dioxide:ammonia ligase (ADP-forming,carbamate-phosphorylating), EC 6.3.4.16, 6.3.4.16-
   H2O + 2 ATP + CO2 + NH3 => 2 ADP + Phosphate + 3 H+ + Carbamoylphosphate  (cytosol)
   Genes: QNT65360.1

2. L-Alanine:NAD+ oxidoreductase (deaminating), EC 1.4.1.1
   H2O + NAD + L-Alanine <=> NADH + NH3 + Pyruvate + H+  (cytosol)
   Genes: QNT68023.1

3. L-Alanine:2-oxoglutarate aminotransferase, EC 2.6.1.2
   2-Oxoglutarate + L-Alanine <=> Pyruvate + L-Glutamate  (cytosol)
   Genes: QNT65474.1

4. L-glutamine:D-fructose-6-phosphate isomerase (deaminating), EC 2.6.1.16
   L-Glutamine + D-fructose-6-phosphate <=> D-Glucosamine phosphate + L-Glutamate  (cytosol)
   Genes: QNT66288.1

5. L-Glutamate:ammonia ligase (ADP-forming), EC 6.3.1.2
   ATP + NH3 + L-Glutamate => ADP + Phosphate + L-Glutamine + H+  (cytosol)
   Genes: QNT67025.1 or QNT66711.1

6. L-aspartate:L-glutamine amido-ligase (AMP-forming), EC 6.3.5.4
   L-Glutamine + H2O + ATP + L-Aspartate => L-Asparagine + PPi + AMP + L-Glutamate + 2 H+  (cytosol)
   Genes: QNT66669.1

7. L-Glutamate:NADP+ oxidoreductase (deaminating), EC 1.4.1.3, 1.4.1.4
   H2O + NADP + L-Glutamate <=> NADPH + NH3 + 2-Oxoglutarate + H+  (cytosol)
   Genes: QNT66667.1 or QNT67656.1 or QNT67440.1 or QNT66668.1 or QNT66234.1

8. L-Aspartate:2-oxoglutarate aminotransferase, EC 2.6.1.1
   2-Oxoglutarate + L-Aspartate <=> L-Glutamate + Oxaloacetate  (cytosol)
   Genes: QNT66331.1 or QNT66331.1 or QNT67620.1

9. L-Glutamate:NADP+ oxidoreductase (transaminating), EC 1.4.1.13
   NADP + 2 L-Glutamate <=> NADPH + 2-Oxoglutarate + L-Glutamine + H+  (cytosol)
   Genes: QNT66667.1 and (QNT67656.1 or QNT67440.1 or QNT66668.1)

10. L-Glutamine amidohydrolase, EC 3.5.1.2, 3.5.1.38, 6.3.5.4
   H2O + L-Glutamine => NH3 + L-Glutamate  (cytosol)
   Genes: QNT65570.1 or QNT67767.1 or QNT66285.1 or QNT66286.1

11. L-glutamine:D-fructose-6-phosphate isomerase (deaminating), EC 2.6.1.16
   L-Glutamine + 6-O-phosphonato-beta-D-fructofuranose => L-Glutamate + D-Glucosamine phosphate  (cytosol)

12. L-Asparagine amidohydrolase, EC 3.5.1.1, 3.5.1.38
   H2O + L-Asparagine => NH3 + L-Aspartate  (cytosol)
   Genes: QNT65543.1

13. L-Aspartic acid:oxygen oxidoreductase (deaminating), EC 1.4.3.16, 1.4.3.2
   O2 + H2O + L-Aspartate => NH3 + H2O2 + Oxaloacetate  (cytosol)
   Genes: QNT66725.1

14. L-Aspartate:ammonia ligase (AMP-forming), EC 6.3.1.1, 6.3.5.4
   ATP + NH3 + L-Aspartate => PPi + AMP + 2 H+ + L-Asparagine  (cytosol)
   Genes: QNT66434.1

15. L-Citrulline:L-aspartate ligase (AMP-forming), EC 6.3.4.5
   Citrulline + ATP + L-Aspartate => PPi + AMP + 2 H+ + L-Argininosuccinate  (cytosol)
   Genes: QNT67494.1

16. 2-(Nomega-L-arginino)succinate arginine-lyase (fumarate-forming), EC 4.3.2.1
   L-Argininosuccinate <=> L-Arginine + Fumarate  (cytosol)
   Genes: QNT67086.1

17. L-Aspartate ammonia-lyase, EC 3.5.1.38, 4.3.1.1
   L-Aspartate <=> NH3 + Fumarate  (cytosol)
   Genes: QNT67624.1

Genes: QNT66725.1, QNT66669.1, QNT65474.1, QNT67086.1, QNT66434.1, QNT66288.1, QNT67025.1, QNT66711.1, QNT65360.1, QNT65570.1, QNT67767.1, QNT66285.1, QNT66286.1, QNT66667.1, QNT67656.1, QNT67440.1, QNT66668.1, QNT66234.1, QNT68023.1, QNT66331.1, QNT67620.1, QNT67494.1, QNT65543.1, QNT67624.1